Pathway: Cationic antimicrobial peptide (CAMP) resistance - Salmonella enterica subsp. enterica serovar Schwarzengrund
KEGG pathway sew01503
Organism: Salmonella enterica subsp. enterica serovar Schwarzengrund (Prokaryotes > Bacteria > Enterobacteria > Salmonella)
Derived from the reference map by orthology, which does not show that the pathway is active here.
Class: Human Diseases > Drug resistance: antimicrobial

[Interactions and regulation (reference wiring, genes placed by orthology)]
  C18G peptide activates SeSA_A1309 [phoQ].
  SeSA_A1309 [phoQ] activates SeSA_A1310 [phoP].
  SeSA_A1310 [phoP] induces expression of pagP, SeSA_A2525 [arnB], SeSA_A2526 [arnC], SeSA_A2527 [arnA], SeSA_A2528 [arnD], SeSA_A2529 [arnT], SeSA_A2530 [arnE], SeSA_A2531 [arnF] and SeSA_A2532 [pmrD].
  SeSA_A2532 [pmrD] activates SeSA_A4547 [basR].
  SeSA_A4547 [basR] induces expression of SeSA_A2525 [arnB], SeSA_A2526 [arnC], SeSA_A2527 [arnA], SeSA_A2528 [arnD], SeSA_A2529 [arnT], SeSA_A2530 [arnE], SeSA_A2531 [arnF] and SeSA_A4548 [eptA].
  SeSA_A4546 [basS] activates SeSA_A4547 [basR].
  C18G peptide inhibits SeSA_A2624 [pgtE].
  SeSA_A1817 [sapA] binds SeSA_A1818 [sapB].
  SeSA_A1824 [sapD] binds SeSA_A1818 [sapB].
  SeSA_A1825 [sapF] binds SeSA_A1823 [sapC].
  SeSA_A0268 [cutF] activates SeSA_A4275 [cpxA].
  SeSA_A4275 [cpxA] activates cpxR.
  cpxR induces expression of amiA/SeSA_A4626 [amiABC], SeSA_A1291 [ldtA_B_C_E], degP, SeSA_A4207 [dsbA], ppiA and SeSA_A1624 [marA].
  SeSA_A1624 [marA] induces expression of acrA, SeSA_A0535 [acrB] and SeSA_A3372 [tolC].
  acrA binds SeSA_A0535 [acrB].
  The complex of acrA + SeSA_A0535 [acrB] binds SeSA_A3372 [tolC].
  lpxA activates KDO2-lipid A.

[Genes]
  SeSA_A1309: sensor protein PhoQ [K07637; EC 2.7.13.3]
  SeSA_A1310: transcriptional regulatory protein PhoP [K07660]
  SeSA_A3835: membrane-associated sulfatase [K12975; EC 2.7.8.42]
  pagP (SeSA_A0787): antimicrobial peptide resistance and lipid A acylation protein PagP [K12973; EC 2.3.1.251]
  SeSA_A2525: UDP-4-amino-4-deoxy-L-arabinose--oxoglutarate aminotransferase [K07806; EC 2.6.1.87]
  SeSA_A2526: undecaprenyl-phosphate 4-deoxy-4-formamido-L-arabinose transferase [K10012; EC 2.4.2.53]
  SeSA_A2527: bifunctional polymyxin resistance protein ArnA [K10011; EC 2.1.2.13, 1.1.1.305]
  SeSA_A2528: polysaccharide deacetylase domain protein [K13014; EC 3.5.1.-]
  SeSA_A2529: undecaprenyl phosphate-alpha-4-amino-4-deoxy-L-arabinose arabinosyltransferase [K07264; EC 2.4.2.43]
  SeSA_A2530: inner membrane protein YfbW [K12962]
  SeSA_A2531: membrane protein YfbJ [K12963]
  SeSA_A2532: signal transduction protein PmrD [K19238]
  SeSA_A4546: sensor protein BasS/pmrB [K07643; EC 2.7.13.3]
  SeSA_A4547: transcriptional regulatory protein BasR/pmrA [K07771]
  SeSA_A4548: membrane protein YjdB [K03760; EC 2.7.8.43]
  SeSA_A1817: peptide transport periplasmic protein SapA [K19226]
  SeSA_A1818: peptide transport system permease protein SapB [K19227]
  SeSA_A1823: peptide transport system permease protein SapC [K19228]
  SeSA_A1824: peptide transport system ATP-binding protein SapD [K19229]
  SeSA_A1825: peptide transport system ATP-binding protein SapF [K19230]
  SeSA_A2624: protease 7 [K08477; EC 3.4.21.-]
  SeSA_A0268: copper homeostasis protein CutF [K06079]
  SeSA_A4275: sensor protein CpxA [K07640; EC 2.7.13.3]
  cpxR (SeSA_A4276): transcriptional regulatory protein CpxR [K07662]
  SeSA_A4626: N-acetylmuramoyl-L-alanine amidase AmiB [K01448; EC 3.5.1.28]
  amiA (SeSA_A2686): N-acetylmuramoyl-L-alanine amidase AmiA [K01448; EC 3.5.1.28]
  SeSA_A1291: LysM domain/ErfK/YbiS/YcfS/YnhG family protein [K19236]
  degP (SeSA_A0232): protease Do [K04771; EC 3.4.21.107]
  SeSA_A4207: thiol:disulfide interchange protein DsbA [K03673; EC 1.8.4.15]
  ppiA (SeSA_A3669): peptidyl-prolyl cis-trans isomerase A [K03767; EC 5.2.1.8]
  SeSA_A1624: multiple antibiotic resistance protein MarA [K13632]
  acrA (SeSA_A0536): acriflavine resistance protein A [K03585]
  SeSA_A0535: acriflavine resistance protein B [K18138]
  SeSA_A3372: outer membrane protein TolC [K12340]
  lpxA (SeSA_A0254): acyl-[acyl-carrier-protein]-UDP-N-acetylglucosamine O-acyltransferase [K00677; EC 2.3.1.129]
